Pseudomonas aeruginosa UCBPP-PA14 Glycans (ccomee/python-file): Pentose phosphate pathway
Organism: Pseudomonas aeruginosa UCBPP-PA14
11 reactions and 12 genes.

reaction | equation | compartment | EC | gene rule | PMID
rJB00278: quinoprotein glucose dehydrogenase | D-Glucose [extracellular] + Ubiquinone-8 [cytosol] → Gluconolactone [extracellular] + Ubiquinol-8 [cytosol] | several | 1.1.5.2 | gcd [PA14_34970] | -
rxn13836: Gluconolactonase | H2O [cytosol] + Gluconolactone [extracellular] ⇌ H+ [cytosol] + GLCN [extracellular] | several | - | PA14_09550 or PA14_47490 | -
rxn01275: Gluconokinase | ATP + GLCN → ADP + 6-Phospho-D-gluconate | cytosol | 2.7.1.12 | gntK [PA14_34640] | -
rxn01477: 6-phosphogluconate dehydratase | 6-Phospho-D-gluconate → H2O + 2-Keto-3-deoxy-6-phosphogluconate | cytosol | 4.2.1.12 | edd [PA14_22910] | -
rxn03884: 2-dehydro-3-deoxy-phosphogluconate aldolase | 2-Keto-3-deoxy-6-phosphogluconate → Pyruvate + Glyceraldehyde3-phosphate | cytosol | 4.1.2.14, 4.1.2.55 | kdgA [PA14_23620] or edaA [PA14_23090] | -
rxn01200: transketolase | Glyceraldehyde3-phosphate + Sedoheptulose7-phosphate → ribose-5-phosphate + D-Xylulose5-phosphate | cytosol | 2.2.1.1 | tktA [PA14_07130] | -
rxn00770: phosphoribosylpyrophosphate synthetase | ATP + ribose-5-phosphate → AMP + PRPP | cytosol | 2.7.6.1 | prs [PA14_61770] | -
rxn01116: Ribulose 5-phosphate 3-epimerase | D-Xylulose5-phosphate → D-Ribulose5-phosphate | cytosol | 5.1.3.1 | rpe [PA14_07910] | -
rxn00777: ribose-5-phosphate isomerase | D-Ribulose5-phosphate → ribose-5-phosphate | cytosol | 5.3.1.6 | rpiA [PA14_04310] | -
rxn00785: Transketolase | D-fructose-6-phosphate + Glyceraldehyde3-phosphate → D-Xylulose5-phosphate + D-Erythrose4-phosphate | cytosol | 2.2.1.1 | tktA [PA14_07130] | -
rxn01333: transaldolase | D-fructose-6-phosphate + D-Erythrose4-phosphate → Glyceraldehyde3-phosphate + Sedoheptulose7-phosphate | cytosol | 2.2.1.2 | tal [PA14_27960] | -

Genes: kdgA, edaA, PA14_09550, PA14_47490, rpiA, tktA, rpe, gcd, gntK, tal, edd, prs